One subsystem of Gut microbiome atlas model msp_0169, a genome-scale metabolic model of Roseburia sp. CAG:197 (metagenomic species pangenome msp_0169): 6 reactions.
The model file names no subsystems; reactions are grouped by the subsystem or pathway that their identifiers have in BiGG, VMH, KEGG or MetaCyc, so a group may be only a fragment of its pathway.

1. ATP:pyridoxal 5'-phosphotransferase, EC 2.7.1.35
   ATP + Pyridoxal → ADP + Pyridoxal phosphate  (cytosol)

2. Pyridoxine:NADP+ 4-oxidoreductase, EC 1.1.1.65
   NADPH + H+ + Pyridoxal → NADP + Pyridoxol  (cytosol)

3. ATP:pyridoxal 5'-phosphotransferase, EC 2.7.1.35
   ATP + Pyridoxol → ADP + Pyridoxine phosphate  (cytosol)

4. ATP:pyridoxal 5'-phosphotransferase, EC 2.7.1.35
   ATP + PM → ADP + Pyridoxamine phosphate  (cytosol)

5. O-Phospho-4-hydroxy-L-threonine:2-oxoglutarate aminotransferase, EC 2.6.1.52
   2-Oxoglutarate + 4-(Phosphonooxy)-threonine ⇌ L-Glutamate + 2-Oxo-3-hydroxy-4-phosphobutanoate  (cytosol)

6. O-Phospho-4-hydroxy-L-threonine phospho-lyase (adding water), EC 4.2.3.1
   H2O + 4-(Phosphonooxy)-threonine → Phosphate + H+ + 4-Hydroxy-L-threonine  (cytosol)

Subsystem: Vitamin B6 metabolism